# Metabolic pathways - Staphylococcus hominis (part 2 of 6)
KEGG pathway shom01100
Organism: Staphylococcus hominis (Prokaryotes > Bacteria > Bacilli > Staphylococcus)
Projected from a reference pathway through KEGG orthologs, so not all of it need apply to this organism.

Gluconeogenesis, oxaloacetate => fructose-6P (module M00003, complete in this genome):
(1) Oxaloacetate <=> Phosphoenolpyruvate. ATP + Oxaloacetate <=> ADP + Phosphoenolpyruvate + CO2 (R00341, EC 4.1.1.49). Catalysed by phosphoenolpyruvate carboxykinase (ATP): pckA (EGX58_09190).
(2) Phosphoenolpyruvate <=> 2-Phospho-D-glycerate. Reaction R00658 (EGX58_02390), as in step 9 of module M00001.
(3) 2-Phospho-D-glycerate <=> 3-Phospho-D-glycerate. Reaction R01518 (EGX58_04200, EGX58_06655, EGX58_02395), as in step 8 of module M00001.
(4) 3-Phospho-D-glycerate <=> 3-Phospho-D-glyceroyl phosphate. Reaction R01512 (pgk), as in step 7 of module M00001.
(5) 3-Phospho-D-glyceroyl phosphate <=> D-Glyceraldehyde 3-phosphate. Reaction R01061 (gap), as in step 6 of module M00001. Alternatively: Reaction R01063 (gap), as in step 6 of module M00001.
(6) D-Glyceraldehyde 3-phosphate <=> Glycerone phosphate. Reaction R01015 (EGX58_02400), as in step 5 of module M00001.
(7) Glycerone phosphate + D-Glyceraldehyde 3-phosphate <=> D-Fructose 1,6-bisphosphate. Reaction R01068 (EGX58_05920, EGX58_08000), as in step 4 of module M00001.
(8) D-Fructose 1,6-bisphosphate <=> D-Fructose 6-phosphate. D-Fructose 1,6-bisphosphate + H2O <=> D-Fructose 6-phosphate + Orthophosphate (R00762, EC 3.1.3.11). Catalysed by fructose-1,6-bisphosphatase III: EGX58_06340.

Menaquinone biosynthesis, chorismate (+ polyprenyl-PP) => menaquinol (module M00116, complete in this genome):
(1) Chorismate <=> Isochorismate (R01717, EC 5.4.4.2). Catalysed by menaquinone-specific isochorismate synthase: EGX58_01465.
(2) Isochorismate <=> 2-Succinyl-5-enolpyruvyl-6-hydroxy-3-cyclohexene-1-carboxylate. Isochorismate + 2-Oxoglutarate <=> 2-Succinyl-5-enolpyruvyl-6-hydroxy-3-cyclohexene-1-carboxylate + CO2 (R08165, EC 2.2.1.9). Catalysed by 2-succinyl-5-enolpyruvyl-6-hydroxy-3-cyclohexene-1-carboxylate synthase: menD (EGX58_01460).
(3) 2-Succinyl-5-enolpyruvyl-6-hydroxy-3-cyclohexene-1-carboxylate <=> (1R,6R)-6-Hydroxy-2-succinylcyclohexa-2,4-diene-1-carboxylate. 2-Succinyl-5-enolpyruvyl-6-hydroxy-3-cyclohexene-1-carboxylate <=> (1R,6R)-6-Hydroxy-2-succinylcyclohexa-2,4-diene-1-carboxylate + Pyruvate (R08166, EC 4.2.99.20). Catalysed by 2-succinyl-6-hydroxy-2,4-cyclohexadiene-1-carboxylate synthase: menH (EGX58_01455).
(4) (1R,6R)-6-Hydroxy-2-succinylcyclohexa-2,4-diene-1-carboxylate <=> 2-Succinylbenzoate. 2-Succinylbenzoate + H2O <=> (1R,6R)-6-Hydroxy-2-succinylcyclohexa-2,4-diene-1-carboxylate (R04031, EC 4.2.1.113). Catalysed by o-succinylbenzoate synthase: menC (EGX58_09170).
(5) 2-Succinylbenzoate <=> 2-Succinylbenzoyl-CoA. ATP + 2-Succinylbenzoate + CoA <=> AMP + Diphosphate + 2-Succinylbenzoyl-CoA (R04030, EC 6.2.1.26). Catalysed by o-succinylbenzoate---CoA ligase: menE (EGX58_09165).
(6) 2-Succinylbenzoyl-CoA <=> 1,4-Dihydroxy-2-naphthoyl-CoA. 2-Succinylbenzoyl-CoA <=> 1,4-Dihydroxy-2-naphthoyl-CoA + H2O (R07263, EC 4.1.3.36). Catalysed by naphthoate synthase: menB (EGX58_01450).
(7) 1,4-Dihydroxy-2-naphthoyl-CoA <=> 1,4-Dihydroxy-2-naphthoate. 1,4-Dihydroxy-2-naphthoyl-CoA + H2O <=> 1,4-Dihydroxy-2-naphthoate + CoA (R07262, EC 3.1.2.28). Catalysed by 1,4-dihydroxy-2-naphthoyl-CoA hydrolase: EGX58_02100.
(8) 1,4-Dihydroxy-2-naphthoate + all-trans-Polyprenyl diphosphate <=> Demethylmenaquinol. all-trans-Polyprenyl diphosphate + 1,4-Dihydroxy-2-naphthoate <=> Demethylmenaquinol + Diphosphate + CO2 (R10757, EC 2.5.1.74). Catalysed by 1,4-dihydroxy-2-naphthoate polyprenyltransferase: EGX58_01470.
(9) Demethylmenaquinol <=> Menaquinol. Demethylmenaquinol + S-Adenosyl-L-methionine <=> Menaquinol + S-Adenosyl-L-homocysteine (R09736, EC 2.1.1.163). Catalysed by demethylmenaquinone methyltransferase / 2-methoxy-6-polyprenyl-1,4-benzoquinol methylase: EGX58_10590.

Methionine biosynthesis, aspartate => homoserine => methionine (module M00017, complete in this genome):
(1) L-Aspartate <=> 4-Phospho-L-aspartate. ATP + L-Aspartate <=> ADP + 4-Phospho-L-aspartate (R00480, EC 2.7.2.4). Catalysed by aspartate kinase: EGX58_11210.
(2) 4-Phospho-L-aspartate <=> L-Aspartate 4-semialdehyde. L-Aspartate 4-semialdehyde + Orthophosphate + NADP+ <=> 4-Phospho-L-aspartate + NADPH + H+ (R02291, EC 1.2.1.11). Catalysed by aspartate-semialdehyde dehydrogenase: EGX58_10920.
(3) L-Aspartate 4-semialdehyde <=> L-Homoserine. L-Homoserine + NAD+ <=> L-Aspartate 4-semialdehyde + NADH + H+ (R01773, EC 1.1.1.3). Catalysed by homoserine dehydrogenase: EGX58_11205. Alternatively: L-Homoserine + NADP+ <=> L-Aspartate 4-semialdehyde + NADPH + H+ (R01775, EC 1.1.1.3). Catalysed by homoserine dehydrogenase: EGX58_11205.
(4) L-Homoserine <=> O-Succinyl-L-homoserine. Succinyl-CoA + L-Homoserine <=> CoA + O-Succinyl-L-homoserine (R01777, EC 2.3.1.46). Catalysed by homoserine O-acetyltransferase/O-succinyltransferase: EGX58_04425.
(5) O-Succinyl-L-homoserine <=> L-Cystathionine. O-Succinyl-L-homoserine + L-Cysteine <=> L-Cystathionine + Succinate (R03260, EC 2.5.1.48). Catalysed by cystathionine gamma-synthase: EGX58_04260.
(6) From the product of step 3: L-Homoserine <=> O-Phospho-L-homoserine. Reaction R01771. No gene is listed for this step.
(7) O-Phospho-L-homoserine <=> L-Cystathionine. Reaction R13363. No gene is listed for this step.
(8) L-Cystathionine <=> L-Homocysteine. L-Cystathionine + H2O <=> L-Homocysteine + Ammonia + Pyruvate (R01286, EC 4.4.1.13). Catalysed by cysteine-S-conjugate beta-lyase: EGX58_04265; cysteine-S-conjugate beta-lyase: EGX58_04995.
(9) L-Homocysteine <=> L-Methionine. 5-Methyltetrahydrofolate + L-Homocysteine <=> Tetrahydrofolate + L-Methionine (R00946, EC 2.1.1.13). Catalysed by methionine synthase / methylenetetrahydrofolate reductase (NADH): EGX58_04270. Alternatively: 5-Methyltetrahydropteroyltri-L-glutamate + L-Homocysteine <=> Tetrahydropteroyltri-L-glutamate + L-Methionine (R04405, EC 2.1.1.14). Catalysed by 5-methyltetrahydropteroyltriglutamate--homocysteine methyltransferase: metE (EGX58_04275).

Heme biosynthesis, bacteria, glutamyl-tRNA => coproporphyrin III => heme (module M00926, complete in this genome):
(1) L-Glutamyl-tRNA(Glu) <=> (S)-4-Amino-5-oxopentanoate. L-Glutamyl-tRNA(Glu) + NADPH + H+ <=> (S)-4-Amino-5-oxopentanoate + tRNA(Glu) + NADP+ (R04109, EC 1.2.1.70). Catalysed by glutamyl-tRNA reductase: EGX58_09705.
(2) (S)-4-Amino-5-oxopentanoate <=> 5-Aminolevulinate. 5-Aminolevulinate <=> (S)-4-Amino-5-oxopentanoate (R02272, EC 5.4.3.8). Catalysed by glutamate-1-semialdehyde 2,1-aminomutase: EGX58_08805, hemL (EGX58_09730).
(3) 5-Aminolevulinate <=> Porphobilinogen. 2 5-Aminolevulinate <=> Porphobilinogen + 2 H2O (R00036, EC 4.2.1.24). Catalysed by porphobilinogen synthase: hemB (EGX58_09725).
(4) Porphobilinogen <=> Hydroxymethylbilane. 4 Porphobilinogen + H2O <=> Hydroxymethylbilane + 4 Ammonia (R00084, EC 2.5.1.61). Catalysed by hydroxymethylbilane synthase: EGX58_09715.
(5) Hydroxymethylbilane <=> Uroporphyrinogen III. Hydroxymethylbilane <=> Uroporphyrinogen III + H2O (R03165, EC 4.2.1.75). Catalysed by uroporphyrinogen-III synthase: EGX58_09720.
(6) Uroporphyrinogen III <=> Coproporphyrinogen III. Uroporphyrinogen III <=> Coproporphyrinogen III + 4 CO2 (R03197, EC 4.1.1.37). Catalysed by uroporphyrinogen decarboxylase: hemE (EGX58_09105).
(7) Coproporphyrinogen III <=> Coproporphyrin III. Coproporphyrinogen III + 3 Oxygen <=> Coproporphyrin III + 3 Hydrogen peroxide (R04178, EC 1.3.3.15). Catalysed by protoporphyrinogen/coproporphyrinogen III oxidase: EGX58_09115.
(8) Coproporphyrin III <=> Fe-coproporphyrin III. Fe-coproporphyrin III + 2 H+ <=> Coproporphyrin III + Fe2+ (R11329, EC 4.99.1.9). Catalysed by protoporphyrin/coproporphyrin ferrochelatase: hemH (EGX58_05120), hemH (EGX58_09110).
(9) Fe-coproporphyrin III <=> Heme. Fe-coproporphyrin III + 2 Hydrogen peroxide <=> Heme + 2 CO2 + 4 H2O (R11522, EC 1.3.98.5). Catalysed by hydrogen peroxide-dependent heme synthase: EGX58_03260.

Deoxyribonucleotide biosynthesis, ADP/GDP/CDP/UDP => dATP/dGTP/dCTP/dUTP (module M00053, complete in this genome):
(1) ADP <=> dADP. dADP + Thioredoxin disulfide + H2O <=> Thioredoxin + ADP (R02017, EC 1.17.4.1). Catalysed by ribonucleoside-diphosphate reductase alpha chain: nrdE (EGX58_02630); ribonucleoside-diphosphate reductase beta chain: nrdF (EGX58_02625).
(2) dADP <=> dATP. ATP + dADP <=> ADP + dATP (R01137, EC 2.7.4.6). Catalysed by nucleoside-diphosphate kinase: EGX58_10600.
(3) New starting compound: GDP <=> dGDP. dGDP + Thioredoxin disulfide + H2O <=> GDP + Thioredoxin (R02019, EC 1.17.4.1). Catalysed by ribonucleoside-diphosphate reductase alpha chain: nrdE; ribonucleoside-diphosphate reductase beta chain: nrdF.
(4) dGDP <=> dGTP. ATP + dGDP <=> ADP + dGTP (R01857, EC 2.7.4.6). Catalysed by nucleoside-diphosphate kinase: EGX58_10600.
(5) New starting compound: CDP <=> dCDP. dCDP + Thioredoxin disulfide + H2O <=> Thioredoxin + CDP (R02024, EC 1.17.4.1). Catalysed by ribonucleoside-diphosphate reductase alpha chain: nrdE; ribonucleoside-diphosphate reductase beta chain: nrdF.
(6) dCDP <=> dCTP. ATP + dCDP <=> ADP + dCTP (R02326, EC 2.7.4.6). Catalysed by nucleoside-diphosphate kinase: EGX58_10600.
(7) New starting compound: UDP <=> dUDP. dUDP + Thioredoxin disulfide + H2O <=> Thioredoxin + UDP (R02018, EC 1.17.4.1). Catalysed by ribonucleoside-diphosphate reductase alpha chain: nrdE; ribonucleoside-diphosphate reductase beta chain: nrdF.
(8) dUDP <=> dUTP. ATP + dUDP <=> ADP + dUTP (R02331, EC 2.7.4.6). Catalysed by nucleoside-diphosphate kinase: EGX58_10600.

PreQ1 biosynthesis, GTP => 7-Aminomethyl-7-deazaguanine (module M00988, complete in this genome):
(1) GTP <=> Formamidopyrimidine nucleoside triphosphate. Reaction R00428 (EGX58_03345), as in step 1 of module M00126.
(2) Formamidopyrimidine nucleoside triphosphate <=> 2,5-Diaminopyrimidine nucleoside triphosphate. Reaction R05046 (EGX58_03345), as in step 2 of module M00126.
(3) 2,5-Diaminopyrimidine nucleoside triphosphate <=> 2,5-Diamino-6-(5'-triphosphoryl-3',4'-trihydroxy-2'-oxopentyl)-amino-4-oxopyrimidine. Reaction R05048 (EGX58_03345), as in step 3 of module M00126.
(4) 2,5-Diamino-6-(5'-triphosphoryl-3',4'-trihydroxy-2'-oxopentyl)-amino-4-oxopyrimidine <=> 7,8-Dihydroneopterin 3'-triphosphate. Reaction R04639 (EGX58_03345), as in step 4 of module M00126.
(5) 7,8-Dihydroneopterin 3'-triphosphate <=> 6-Carboxy-5,6,7,8-tetrahydropterin. 7,8-Dihydroneopterin 3'-triphosphate + H2O <=> 6-Carboxy-5,6,7,8-tetrahydropterin + Acetaldehyde + Triphosphate (R09959, EC 4.1.2.50). Catalysed by 6-pyruvoyltetrahydropterin/6-carboxytetrahydropterin synthase: queD (EGX58_02735).
(6) 6-Carboxy-5,6,7,8-tetrahydropterin <=> 7-Carboxy-7-carbaguanine. 6-Carboxy-5,6,7,8-tetrahydropterin <=> 7-Carboxy-7-carbaguanine + Ammonia (R10002, EC 4.3.99.3). Catalysed by 7-carboxy-7-deazaguanine synthase: queE (EGX58_02740).
(7) 7-Carboxy-7-carbaguanine <=> 7-Cyano-7-carbaguanine. 2 ATP + Ammonia + 7-Carboxy-7-carbaguanine <=> 2 AMP + 2 Diphosphate + 7-Cyano-7-carbaguanine (R09978, EC 6.3.4.20). Catalysed by 7-cyano-7-deazaguanine synthase: queC (EGX58_02730).
(8) 7-Cyano-7-carbaguanine <=> 7-Aminomethyl-7-carbaguanine. 7-Aminomethyl-7-carbaguanine + 2 NADP+ <=> 7-Cyano-7-carbaguanine + 2 NADPH + 2 H+ (R07605, EC 1.7.1.13). Catalysed by 7-cyano-7-deazaguanine reductase: queF (EGX58_02645).

Shikimate pathway, phosphoenolpyruvate + erythrose-4P => chorismate (module M00022, complete in this genome):
(1) Phosphoenolpyruvate + D-Erythrose 4-phosphate <=> 2-Dehydro-3-deoxy-D-arabino-heptonate 7-phosphate. Phosphoenolpyruvate + D-Erythrose 4-phosphate + H2O <=> 2-Dehydro-3-deoxy-D-arabino-heptonate 7-phosphate + Orthophosphate (R01826, EC 2.5.1.54). Catalysed by 3-deoxy-7-phosphoheptulonate synthase / chorismate mutase: aroF (EGX58_09415).
(2) 2-Dehydro-3-deoxy-D-arabino-heptonate 7-phosphate <=> 3-Dehydroquinate. 2-Dehydro-3-deoxy-D-arabino-heptonate 7-phosphate <=> 3-Dehydroquinate + Orthophosphate (R03083, EC 4.2.3.4). Catalysed by 3-dehydroquinate synthase: EGX58_10610.
(3) 3-Dehydroquinate <=> 3-Dehydroshikimate. 3-Dehydroquinate <=> 3-Dehydroshikimate + H2O (R03084, EC 4.2.1.10). Catalysed by 3-dehydroquinate dehydratase I: EGX58_02290.
(4) 3-Dehydroshikimate <=> Shikimate. Shikimate + NADP+ <=> 3-Dehydroshikimate + NADPH + H+ (R02413, EC 1.1.1.25). Catalysed by shikimate dehydrogenase: aroE (EGX58_10025).
(5) Shikimate <=> Shikimate 3-phosphate. ATP + Shikimate <=> ADP + Shikimate 3-phosphate (R02412, EC 2.7.1.71). Catalysed by shikimate kinase: EGX58_10310.
(6) Shikimate 3-phosphate <=> 5-O-(1-Carboxyvinyl)-3-phosphoshikimate. Phosphoenolpyruvate + Shikimate 3-phosphate <=> Orthophosphate + 5-O-(1-Carboxyvinyl)-3-phosphoshikimate (R03460, EC 2.5.1.19). Catalysed by 3-phosphoshikimate 1-carboxyvinyltransferase: aroA (EGX58_10615).
(7) 5-O-(1-Carboxyvinyl)-3-phosphoshikimate <=> Chorismate. 5-O-(1-Carboxyvinyl)-3-phosphoshikimate <=> Chorismate + Orthophosphate (R01714, EC 4.2.3.5). Catalysed by chorismate synthase: EGX58_10605.

UDP-MurNAc biosynthesis, Fru-6P => UDP-MurNAc (module M00995, complete in this genome):
(1) D-Fructose 6-phosphate <=> D-Glucosamine 6-phosphate. L-Glutamine + D-Fructose 6-phosphate <=> L-Glutamate + D-Glucosamine 6-phosphate (R00768, EC 2.6.1.16). Catalysed by glutamine---fructose-6-phosphate transaminase (isomerizing): glmS (EGX58_07870).
(2) D-Glucosamine 6-phosphate <=> alpha-D-Glucosamine 1-phosphate. alpha-D-Glucosamine 1-phosphate <=> D-Glucosamine 6-phosphate (R02060, EC 5.4.2.10). Catalysed by phosphoglucosamine mutase: EGX58_07865.
(3) alpha-D-Glucosamine 1-phosphate <=> N-Acetyl-alpha-D-glucosamine 1-phosphate. Acetyl-CoA + alpha-D-Glucosamine 1-phosphate <=> CoA + N-Acetyl-alpha-D-glucosamine 1-phosphate (R05332, EC 2.3.1.157). Catalysed by bifunctional UDP-N-acetylglucosamine pyrophosphorylase / glucosamine-1-phosphate N-acetyltransferase: glmU (EGX58_03870).
(4) N-Acetyl-alpha-D-glucosamine 1-phosphate <=> UDP-N-acetyl-alpha-D-glucosamine. UTP + N-Acetyl-alpha-D-glucosamine 1-phosphate <=> Diphosphate + UDP-N-acetyl-alpha-D-glucosamine (R00416, EC 2.7.7.23). Catalysed by bifunctional UDP-N-acetylglucosamine pyrophosphorylase / glucosamine-1-phosphate N-acetyltransferase: glmU.
(5) UDP-N-acetyl-alpha-D-glucosamine <=> UDP-N-acetyl-3-(1-carboxyvinyl)-D-glucosamine. Phosphoenolpyruvate + UDP-N-acetyl-alpha-D-glucosamine <=> UDP-N-acetyl-3-(1-carboxyvinyl)-D-glucosamine + Orthophosphate (R00660, EC 2.5.1.7). Catalysed by UDP-N-acetylglucosamine 1-carboxyvinyltransferase: EGX58_08005, murA (EGX58_08125).
(6) UDP-N-acetyl-3-(1-carboxyvinyl)-D-glucosamine <=> UDP-N-acetylmuramate. UDP-N-acetylmuramate + NAD+ <=> UDP-N-acetyl-3-(1-carboxyvinyl)-D-glucosamine + NADH + H+ (R03191, EC 1.3.1.98). Catalysed by UDP-N-acetylmuramate dehydrogenase: EGX58_02595. Alternatively: UDP-N-acetylmuramate + NADP+ <=> UDP-N-acetyl-3-(1-carboxyvinyl)-D-glucosamine + NADPH + H+ (R03192, EC 1.3.1.98). Catalysed by UDP-N-acetylmuramate dehydrogenase: EGX58_02595.

Tryptophan biosynthesis, chorismate => tryptophan (module M00023, complete in this genome):
(1) Chorismate <=> Anthranilate. Chorismate + Ammonia <=> Anthranilate + Pyruvate + H2O (R00985, EC 4.1.3.27). Catalysed by anthranilate synthase component I: EGX58_11020; anthranilate synthase component II: EGX58_11015. Alternatively: Chorismate + L-Glutamine <=> Anthranilate + Pyruvate + L-Glutamate (R00986, EC 4.1.3.27). Catalysed by anthranilate synthase component I: EGX58_11020; anthranilate synthase component II: EGX58_11015.
(2) Anthranilate <=> N-(5-Phospho-D-ribosyl)anthranilate. N-(5-Phospho-D-ribosyl)anthranilate + Diphosphate <=> Anthranilate + 5-Phospho-alpha-D-ribose 1-diphosphate (R01073, EC 2.4.2.18). Catalysed by anthranilate phosphoribosyltransferase: trpD (EGX58_11010).
(3) N-(5-Phospho-D-ribosyl)anthranilate <=> 1-(2-Carboxyphenylamino)-1-deoxy-D-ribulose 5-phosphate (R03509, EC 5.3.1.24). Catalysed by phosphoribosylanthranilate isomerase: EGX58_11000.
(4) 1-(2-Carboxyphenylamino)-1-deoxy-D-ribulose 5-phosphate <=> Indoleglycerol phosphate. 1-(2-Carboxyphenylamino)-1-deoxy-D-ribulose 5-phosphate <=> Indoleglycerol phosphate + CO2 + H2O (R03508, EC 4.1.1.48). Catalysed by indole-3-glycerol phosphate synthase: trpC (EGX58_11005).
(5) Indoleglycerol phosphate <=> L-Tryptophan. L-Serine + Indoleglycerol phosphate <=> L-Tryptophan + D-Glyceraldehyde 3-phosphate + H2O (R02722, EC 4.2.1.20). Catalysed by tryptophan synthase alpha chain: EGX58_10990; tryptophan synthase beta chain: trpB (EGX58_10995).

Guanine ribonucleotide biosynthesis, IMP => GDP,GTP (module M00050, complete in this genome):
(1) IMP <=> Xanthosine 5'-phosphate. IMP + NAD+ + H2O <=> Xanthosine 5'-phosphate + NADH + H+ (R01130, EC 1.1.1.205). Catalysed by IMP dehydrogenase: guaB (EGX58_04140).
(2) Xanthosine 5'-phosphate <=> GMP. ATP + Xanthosine 5'-phosphate + Ammonia <=> AMP + Diphosphate + GMP (R01230, EC 6.3.5.2). Catalysed by GMP synthase (glutamine-hydrolysing): EGX58_04135. Alternatively: ATP + Xanthosine 5'-phosphate + L-Glutamine + H2O <=> AMP + Diphosphate + GMP + L-Glutamate (R01231, EC 6.3.5.2). Catalysed by GMP synthase (glutamine-hydrolysing): EGX58_04135.
(3) GMP <=> GDP. ATP + GMP <=> ADP + GDP (R00332, EC 2.7.4.8). Catalysed by guanylate kinase: EGX58_00735.
(4) GDP <=> GTP. ATP + GDP <=> ADP + GTP (R00330, EC 2.7.4.6). Catalysed by nucleoside-diphosphate kinase: EGX58_10600.

Pyrimidine ribonucleotide biosynthesis, UMP => UDP/UTP,CDP/CTP (module M00052, complete in this genome):
(1) UMP <=> UDP. ATP + UMP <=> ADP + UDP (R00158, EC 2.7.4.22). Catalysed by uridylate kinase: EGX58_00495.
(2) UDP <=> UTP. ATP + UDP <=> ADP + UTP (R00156, EC 2.7.4.6). Catalysed by nucleoside-diphosphate kinase: EGX58_10600.
(3) UTP <=> CTP. ATP + UTP + Ammonia <=> ADP + Orthophosphate + CTP (R00571, EC 6.3.4.2). Catalysed by CTP synthase: EGX58_07990. Alternatively: ATP + UTP + L-Glutamine + H2O <=> ADP + Orthophosphate + CTP + L-Glutamate (R00573, EC 6.3.4.2). Catalysed by CTP synthase: EGX58_07990.
(4) CTP <=> CDP. ATP + CDP <=> ADP + CTP (R00570, EC 2.7.4.6). Catalysed by nucleoside-diphosphate kinase: EGX58_10600.

Pantothenate biosynthesis, valine/L-aspartate => pantothenate (module M00119, complete in this genome):
(1) L-Valine <=> 3-Methyl-2-oxobutanoic acid. Reaction R01214 (EGX58_03495), as in step 5 of module M00019.
(2) 3-Methyl-2-oxobutanoic acid <=> 2-Dehydropantoate. 5,10-Methylenetetrahydrofolate + 3-Methyl-2-oxobutanoic acid + H2O <=> Tetrahydrofolate + 2-Dehydropantoate (R01226, EC 2.1.2.11). Catalysed by 3-methyl-2-oxobutanoate hydroxymethyltransferase: panB (EGX58_04900).
(3) 2-Dehydropantoate <=> (R)-Pantoate. (R)-Pantoate + NADP+ <=> 2-Dehydropantoate + NADPH + H+ (R02472, EC 1.1.1.169). Catalysed by 2-dehydropantoate 2-reductase: EGX58_04895, EGX58_06575.
(4) New starting compound: L-Aspartate <=> beta-Alanine. L-Aspartate <=> beta-Alanine + CO2 (R00489, EC 4.1.1.11). Catalysed by aspartate 1-decarboxylase: EGX58_04910.
(5) (R)-Pantoate + beta-Alanine <=> Pantothenate. ATP + (R)-Pantoate + beta-Alanine <=> AMP + Diphosphate + Pantothenate (R02473, EC 6.3.2.1). Catalysed by pantoate--beta-alanine ligase: EGX58_04905.

Coenzyme A biosynthesis, pantothenate => CoA (module M00120, complete in this genome):
(1) Pantothenate <=> D-4'-Phosphopantothenate. ATP + Pantothenate <=> ADP + D-4'-Phosphopantothenate (R03018, EC 2.7.1.33). Catalysed by type II pantothenate kinase: coaW (EGX58_07975).
(2) D-4'-Phosphopantothenate <=> (R)-4'-Phosphopantothenoyl-L-cysteine. CTP + D-4'-Phosphopantothenate + L-Cysteine <=> CMP + Diphosphate + (R)-4'-Phosphopantothenoyl-L-cysteine (R04231, EC 6.3.2.5). Catalysed by phosphopantothenoylcysteine decarboxylase / phosphopantothenate---cysteine ligase: coaBC (EGX58_00725).
(3) (R)-4'-Phosphopantothenoyl-L-cysteine <=> Pantetheine 4'-phosphate. (R)-4'-Phosphopantothenoyl-L-cysteine <=> Pantetheine 4'-phosphate + CO2 (R03269, EC 4.1.1.36). Catalysed by phosphopantothenoylcysteine decarboxylase / phosphopantothenate---cysteine ligase: coaBC.
(4) Pantetheine 4'-phosphate <=> Dephospho-CoA. ATP + Pantetheine 4'-phosphate <=> Diphosphate + Dephospho-CoA (R03035, EC 2.7.7.3). Catalysed by pantetheine-phosphate adenylyltransferase: EGX58_01075.
(5) Dephospho-CoA <=> CoA. ATP + Dephospho-CoA <=> ADP + CoA (R00130, EC 2.7.1.24). Catalysed by dephospho-CoA kinase: EGX58_09630.

Molybdenum cofactor biosynthesis, GTP => molybdenum cofactor (module M00880, complete in this genome):
(1) GTP <=> (8S)-3',8-Cyclo-7,8-dihydroguanosine 5'-triphosphate. GTP + S-Adenosyl-L-methionine + Reduced acceptor <=> (8S)-3',8-Cyclo-7,8-dihydroguanosine 5'-triphosphate + 5'-Deoxyadenosine + L-Methionine + Acceptor (R09394, EC 4.1.99.22). Catalysed by GTP 3',8-cyclase: moaA (EGX58_07405).
(2) (8S)-3',8-Cyclo-7,8-dihydroguanosine 5'-triphosphate <=> Precursor Z. (8S)-3',8-Cyclo-7,8-dihydroguanosine 5'-triphosphate + H2O <=> Precursor Z + Diphosphate (R11372, EC 4.6.1.17). Catalysed by cyclic pyranopterin monophosphate synthase: moaC (EGX58_07375).
(3) Precursor Z <=> Molybdopterin. Precursor Z + 2 Thiocarboxy-[sulfur-carrier protein] <=> Molybdopterin + 2 Sulfur-carrier protein (R09395, EC 2.8.1.12). Catalysed by molybdopterin synthase catalytic subunit: EGX58_07390.
(4) Molybdopterin <=> Adenylated molybdopterin. ATP + Molybdopterin <=> Diphosphate + Adenylated molybdopterin (R09726, EC 2.7.7.75). Catalysed by molybdopterin adenylyltransferase: EGX58_07370.
(5) Adenylated molybdopterin <=> Molybdoenzyme molybdenum cofactor. Adenylated molybdopterin + Molybdate <=> Molybdoenzyme molybdenum cofactor + AMP + H2O (R09735, EC 2.10.1.1). Catalysed by molybdopterin molybdotransferase: EGX58_07380.

Staphyloxanthin biosynthesis, bacteria, farnesyl-PP => staphyloxanthin (module M01038, complete in this genome):
(1) trans,trans-Farnesyl diphosphate <=> Presqualene diphosphate. 2 trans,trans-Farnesyl diphosphate <=> Diphosphate + Presqualene diphosphate (R00702, EC 2.5.1.96). Catalysed by 4,4'-diapophytoene synthase: EGX58_06060.
(2) Presqualene diphosphate <=> 4,4'-Diapophytoene. Presqualene diphosphate <=> 4,4'-Diapophytoene + Diphosphate (R09793, EC 2.5.1.96). Catalysed by 4,4'-diapophytoene synthase: EGX58_06060.
(3) 4,4'-Diapophytoene <=> 4,4'-Diaponeurosporene. 4,4'-Diapophytoene + 3 FAD <=> 4,4'-Diaponeurosporene + 3 FADH2 (R07653, EC 1.3.8.2). Catalysed by 4,4'-diapophytoene desaturase: crtI (EGX58_06065).
(4) 4,4'-Diaponeurosporene <=> 4,4'-Diaponeurosporen-4-al. 4,4'-Diaponeurosporene + 2 Reduced acceptor + 2 Oxygen <=> 4,4'-Diaponeurosporen-4-al + 2 Acceptor + 3 H2O (R09727, EC 1.14.99.44). Catalysed by diapolycopene oxygenase: EGX58_06050.
(5) 4,4'-Diaponeurosporen-4-al <=> 4,4'-Diaponeurosporenic acid. 4,4'-Diaponeurosporen-4-al + Reduced acceptor + Oxygen <=> 4,4'-Diaponeurosporenic acid + Acceptor + H2O (R09728, EC 1.2.99.-). Catalysed by 4,4'-diapolycopenoate synthase / 4,4'-diaponeurosporenal dehydrogenase: EGX58_08535; diapolycopene oxygenase: EGX58_06050.
(6) 4,4'-Diaponeurosporenic acid <=> Glucosyl-4,4'-diaponeurosporenoate (R07655, EC 2.4.1.-). Catalysed by 4,4'-diaponeurosporenoate glycosyltransferase: EGX58_06055.
(7) Glucosyl-4,4'-diaponeurosporenoate <=> Staphyloxanthin (R07656, EC 2.3.1.-). Catalysed by glycosyl-4,4'-diaponeurosporenoate acyltransferase: EGX58_06045.

Adenine ribonucleotide biosynthesis, IMP => ADP,ATP (module M00049, complete in this genome):
(1) IMP <=> N6-(1,2-Dicarboxyethyl)-AMP. GTP + IMP + L-Aspartate <=> GDP + Orthophosphate + N6-(1,2-Dicarboxyethyl)-AMP (R01135, EC 6.3.4.4). Catalysed by adenylosuccinate synthase: EGX58_04450.
(2) N6-(1,2-Dicarboxyethyl)-AMP <=> AMP. N6-(1,2-Dicarboxyethyl)-AMP <=> Fumarate + AMP (R01083, EC 4.3.2.2). Catalysed by adenylosuccinate lyase: purB.
(3) AMP <=> ADP. ATP + AMP <=> 2 ADP (R00127, EC 2.7.4.3). Catalysed by adenylate kinase: EGX58_07590.
(4) ADP <=> ATP. ATP + NDP <=> ADP + Nucleoside triphosphate (R00331, EC 2.7.4.6). Catalysed by nucleoside-diphosphate kinase: EGX58_10600.

C1-unit interconversion, prokaryotes (module M00140, complete in this genome):
(1) Tetrahydrofolate <=> 5,10-Methylenetetrahydrofolate. 5,10-Methylenetetrahydrofolate + Glycine + H2O <=> Tetrahydrofolate + L-Serine (R00945, EC 2.1.2.1). Catalysed by glycine hydroxymethyltransferase: EGX58_08060.
(2) 5,10-Methylenetetrahydrofolate <=> 5,10-Methenyltetrahydrofolate. 5,10-Methylenetetrahydrofolate + NADP+ <=> 5,10-Methenyltetrahydrofolate + NADPH (R01220, EC 1.5.1.5). Catalysed by methylenetetrahydrofolate dehydrogenase (NADP+) / methenyltetrahydrofolate cyclohydrolase: folD (EGX58_01375).
(3) 5,10-Methenyltetrahydrofolate <=> 10-Formyltetrahydrofolate. 5,10-Methenyltetrahydrofolate + H2O <=> 10-Formyltetrahydrofolate + H+ (R01655, EC 3.5.4.9). Catalysed by methylenetetrahydrofolate dehydrogenase (NADP+) / methenyltetrahydrofolate cyclohydrolase: folD.
(4) 10-Formyltetrahydrofolate <=> Tetrahydrofolate. Tetrahydrofolate + Formate + ATP <=> ADP + Orthophosphate + 10-Formyltetrahydrofolate (R00943, EC 6.3.4.3). Catalysed by formate--tetrahydrofolate ligase: EGX58_09425.

Formaldehyde assimilation, ribulose monophosphate pathway (module M00345, complete in this genome):
(1) D-Ribulose 5-phosphate + Formaldehyde <=> D-arabino-Hex-3-ulose 6-phosphate (R05338, EC 4.1.2.43). Catalysed by 3-hexulose-6-phosphate synthase: hxlA (EGX58_03330).
(2) D-arabino-Hex-3-ulose 6-phosphate <=> D-Fructose 6-phosphate (R05339, EC 5.3.1.27). Catalysed by 6-phospho-3-hexuloisomerase: hxlB (EGX58_03325).
(3) D-Fructose 6-phosphate <=> D-Fructose 1,6-bisphosphate. Reaction R00756 (pfkA), as in step 3 of module M00001.
(4) D-Fructose 1,6-bisphosphate <=> D-Glyceraldehyde 3-phosphate. Reaction R01068 (EGX58_05920, EGX58_08000), as in step 4 of module M00001.

Assimilatory sulfate reduction, sulfate => H2S (module M00176, complete in this genome):
(1) Sulfate <=> Adenylyl sulfate. ATP + Sulfate <=> Diphosphate + Adenylyl sulfate (R00529, EC 2.7.7.4). Catalysed by sulfate adenylyltransferase: sat (EGX58_05840).
(2) Adenylyl sulfate <=> 3'-Phosphoadenylyl sulfate. ATP + Adenylyl sulfate <=> ADP + 3'-Phosphoadenylyl sulfate (R00509, EC 2.7.1.25). Catalysed by adenylylsulfate kinase: cysC (EGX58_05845).
(3) 3'-Phosphoadenylyl sulfate <=> Sulfite. Thioredoxin + 3'-Phosphoadenylyl sulfate <=> Thioredoxin disulfide + Sulfite + Adenosine 3',5'-bisphosphate (R02021, EC 1.8.4.8). Catalysed by phosphoadenosine phosphosulfate reductase: EGX58_05810.
(4) Sulfite <=> Hydrogen sulfide. Hydrogen sulfide + 3 NADP+ + 3 H2O <=> Sulfite + 3 NADPH + 3 H+ (R00858, EC 1.8.1.2). Catalysed by sulfite reductase (NADPH) flavoprotein alpha-component: EGX58_05815; sulfite reductase (NADPH) hemoprotein beta-component: cysI (EGX58_05820).

Glycine cleavage system (module M00621, complete in this genome):
(1) Glycine + Lipoylprotein <=> [Protein]-S8-aminomethyldihydrolipoyllysine + CO2 (R03425, EC 1.4.4.2). Catalysed by glycine cleavage system P protein (glycine dehydrogenase) subunit 1: EGX58_10320; glycine cleavage system P protein (glycine dehydrogenase) subunit 2: EGX58_10325.
(2) [Protein]-S8-aminomethyldihydrolipoyllysine + Tetrahydrofolate <=> Dihydrolipoylprotein + 5,10-Methylenetetrahydrofolate + Ammonia (R04125, EC 2.1.2.10). Catalysed by glycine cleavage system T protein (aminomethyltransferase): gcvT (EGX58_10315).
(3) Dihydrolipoylprotein <=> Lipoylprotein. Dihydrolipoylprotein + NAD+ <=> Lipoylprotein + NADH + H+ (R03815, EC 1.8.1.4). Catalysed by dihydrolipoyl dehydrogenase: lpdA.
(4) From the substrate of step 2: Glycine + Tetrahydrofolate <=> Ammonia + 5,10-Methylenetetrahydrofolate. Glycine + Tetrahydrofolate + NAD+ <=> 5,10-Methylenetetrahydrofolate + Ammonia + CO2 + NADH + H+ (R01221, EC 1.4.1.27). Catalysed by glycine cleavage system P protein (glycine dehydrogenase) subunit 1: EGX58_10320; glycine cleavage system P protein (glycine dehydrogenase) subunit 2: EGX58_10325; dihydrolipoyl dehydrogenase: lpdA; glycine cleavage system T protein (aminomethyltransferase): gcvT; glycine cleavage system H protein: gcvH (EGX58_02270).

Leucine biosynthesis, 2-oxoisovalerate => 2-oxoisocaproate (module M00432, complete in this genome):
(1) 3-Methyl-2-oxobutanoic acid + Acetyl-CoA <=> alpha-Isopropylmalate. alpha-Isopropylmalate + CoA <=> Acetyl-CoA + 3-Methyl-2-oxobutanoic acid + H2O (R01213, EC 2.3.3.13). Catalysed by 2-isopropylmalate synthase: EGX58_08330.
(2) alpha-Isopropylmalate => (2R,3S)-3-Isopropylmalate. alpha-Isopropylmalate <=> 2-Isopropylmaleate + H2O (R03968, EC 4.2.1.33). Catalysed by 3-isopropylmalate/(R)-2-methylmalate dehydratase large subunit: leuC (EGX58_08320); 3-isopropylmalate/(R)-2-methylmalate dehydratase small subunit: leuD (EGX58_08315). Then: (2R,3S)-3-Isopropylmalate <=> 2-Isopropylmaleate + H2O (R04001, EC 4.2.1.33). Catalysed by 3-isopropylmalate/(R)-2-methylmalate dehydratase large subunit: leuC; 3-isopropylmalate/(R)-2-methylmalate dehydratase small subunit: leuD.
(3) (2R,3S)-3-Isopropylmalate <=> 4-Methyl-2-oxopentanoate. (2R,3S)-3-Isopropylmalate + NAD+ <=> (2S)-2-Isopropyl-3-oxosuccinate + NADH + H+ (R04426, EC 1.1.1.85). Catalysed by 3-isopropylmalate dehydrogenase: leuB (EGX58_08325). Then: 4-Methyl-2-oxopentanoate + CO2 <=> (2S)-2-Isopropyl-3-oxosuccinate (R01652). Non-enzymatic.

Fatty acid biosynthesis, initiation (module M00082, complete in this genome):
(1) Acetyl-CoA <=> Malonyl-CoA. ATP + Acetyl-CoA + HCO3- <=> ADP + Orthophosphate + Malonyl-CoA (R00742, EC 6.4.1.2). Catalysed by acetyl-CoA carboxylase, biotin carboxylase subunit: EGX58_09995, accC (EGX58_10365); acetyl-CoA carboxylase carboxyl transferase subunit alpha: EGX58_09580; acetyl-CoA carboxylase carboxyl transferase subunit beta: EGX58_09575; acetyl-CoA carboxylase biotin carboxyl carrier protein: EGX58_09990, accB (EGX58_10360).
(2) Malonyl-CoA <=> Malonyl-[acyl-carrier protein]. Malonyl-CoA + Acyl-carrier protein <=> CoA + Malonyl-[acyl-carrier protein] (R01626, EC 2.3.1.39). Catalysed by [acyl-carrier-protein] S-malonyltransferase: fabD (EGX58_00635).
(3) From the substrate of step 1: Acetyl-CoA <=> Acetyl-[acyl-carrier protein]. Reaction R01624. No gene is listed for this step.
(4) Acetyl-[acyl-carrier protein] + Malonyl-[acyl-carrier protein] <=> Acetoacetyl-[acp]. Reaction R04355 (fabF), as in step 1 of module M00083.
- Alternative to steps 3-4: Acetyl-CoA + Malonyl-[acyl-carrier protein] <=> Acetoacetyl-[acp]. Acetyl-CoA + Malonyl-[acyl-carrier protein] <=> Acetoacetyl-[acp] + CoA + CO2 (R10707, EC 2.3.1.180). Catalysed by 3-oxoacyl-[acyl-carrier-protein] synthase III: EGX58_01940.

Proline metabolism (module M00972, complete in this genome):
(1) L-Ornithine <=> L-Glutamate 5-semialdehyde. L-Ornithine + 2-Oxoglutarate <=> L-Glutamate 5-semialdehyde + L-Glutamate (R00667, EC 2.6.1.13). Catalysed by ornithine--oxo-acid transaminase: EGX58_02035.
(2) L-Glutamate 5-semialdehyde <=> (S)-1-Pyrroline-5-carboxylate. L-Glutamate 5-semialdehyde <=> (S)-1-Pyrroline-5-carboxylate + H2O (R03314). Non-enzymatic.
